Histidine metabolism in Escherichia coli 7 1982
Subsystem of AGORA2 Escherichia coli 7 1982, a genome-scale metabolic model of Escherichia coli 7 1982, version 2.01. It holds 17 reactions and 21 genes.

1. ATP phosphoribosyltransferase, EC 2.4.2.17
   ATP + 5-Phospho-alpha-D-ribose 1-diphosphate → Diphosphate + 1-(5-Phosphoribosyl)-ATP  (cytosol)
   Genes: 1051348.3.2970_1.peg

2. phosphoribosyl-ATP pyrophosphatase, EC 3.6.1.31
   H2O + 1-(5-Phosphoribosyl)-ATP → H+ + Diphosphate + 1-(5-Phosphoribosyl)-AMP  (cytosol)
   Genes: 1051348.3.2977_5_4.peg

3. phosphoribosyl-AMP cyclohydrolase, EC 3.5.4.19
   H2O + 1-(5-Phosphoribosyl)-AMP → 1-(5-Phosphoribosyl)-5-[(5-phosphoribosylamino)methylideneamino]imidazole-4-carboxamide  (cytosol)
   Genes: 1051348.3.2977_5_4.peg

4. 1-(5-phosphoribosyl)-5-[(5-phosphoribosylamino)methylideneamino)imidazole-4-carboxamide isomerase, EC 5.3.1.16
   1-(5-Phosphoribosyl)-5-[(5-phosphoribosylamino)methylideneamino]imidazole-4-carboxamide ⇌ 5-[(5-phospho-1-deoxyribulos-1-ylamino)methylideneamino]-1-(5-phosphoribosyl)imidazole-4-carboxamide  (cytosol)
   Genes: 1051348.3.2975_6.peg

5. Imidazole-glycerol-3-phosphate synthase, EC 2.4.2.-
   L-glutamine + 5-[(5-phospho-1-deoxyribulos-1-ylamino)methylideneamino]-1-(5-phosphoribosyl)imidazole-4-carboxamide → 5-Amino-1-(5-Phospho-D-ribosyl)imidazole-4-carboxamide + D-erythro-1-(Imidazol-4-yl)glycerol 3-phosphate + L-glutamate + H+  (cytosol)
   Genes: 1051348.3.2974_7.peg

6. imidazoleglycerol-phosphate dehydratase, EC 4.2.1.19
   D-erythro-1-(Imidazol-4-yl)glycerol 3-phosphate → H2O + 3-(Imidazol-4-yl)-2-oxopropyl phosphate  (cytosol)
   Genes: 1051348.3.2973_11_8.peg

7. Histidinol-phosphate aminotransferase (EC 2.6.1.9)
   2-Oxoglutarate + L-Histidinol phosphate ⇌ L-glutamate + 3-(Imidazol-4-yl)-2-oxopropyl phosphate  (cytosol)
   Genes: 1051348.3.2972_9.peg

8. formimidoylglutamase, EC 3.5.3.8
   N-Formimidoyl-L-glutamate + H2O + H+ → Formamide + L-glutamate  (cytosol)
   Genes: BC83_RS01355

9. histidinol-phosphatase, EC 3.1.3.15
   H2O + L-Histidinol phosphate → L-Histidinol + phosphate  (cytosol)
   Genes: 1051348.3.2973_11_8.peg

10. histidinol dehydrogenase, EC 1.1.1.23
   H2O + L-Histidinol + 2 NAD+ → 3 H+ + L-histidine + 2 NADH  (cytosol)
   Genes: 1051348.3.2971_15.peg

11. Histidase, EC 4.3.1.3
   L-histidine → Ammonium + Urocanate  (cytosol)
   Genes: WP_001301840.1 or BC83_RS27490

12. Histidine Decarboxylase, EC 4.1.1.22, 4.1.1.28
   H+ + L-histidine → CO2 + Histamine  (cytosol)
   Genes: WP_001005582.1 or BC83_RS01565

13. L-histidinol:NAD+ oxidoreductase
   L-Histidinol + NAD+ ⇌ H+ + L-Histidinal + NADH  (cytosol)
   Genes: (WP_001302028.1 or BC83_RS10685) or (WP_001302028.1 or BC83_RS10685)

14. L-histidinal:NAD+ oxidoreductase
   H2O + L-Histidinal + NAD+ → 2 H+ + L-histidine + NADH  (cytosol)
   Genes: (BC83_RS10685 or WP_001302028.1) or (WP_001302028.1 or BC83_RS10685)

15. Imidazole Acetaldeyde Dehydrogenase, EC 1.2.1.3
   H2O + imidazole-4-acetaldehyde + NAD+ → 2 H+ + imidazol-4-ylacetate + NADH  (cytosol)
   Genes: WP_000115947.1 or WP_001075665.1 or WP_001301920.1 or WP_000048658.1 or WP_000153502.1

16. iad[c] amidohydrolase, EC 3.5.1.4
   H2O + Indole-3-acetamide → indole-3-acetate + Ammonium  (cytosol)
   Genes: BC83_RS21150

17. N-Formyl-L-aspartate amidohydrolase
   H2O + N-Formyl-L-aspartate ⇌ L-aspartate + Formate  (cytosol)
   Genes: BC83_RS12325

Genes: 1051348.3.2970_1.peg, BC83_RS01355, WP_001301840.1, BC83_RS27490, WP_001005582.1, BC83_RS01565, 1051348.3.2971_15.peg, WP_001302028.1, BC83_RS10685, 1051348.3.2973_11_8.peg, 1051348.3.2972_9.peg, 1051348.3.2974_7.peg, WP_000115947.1, WP_001075665.1, WP_001301920.1, WP_000048658.1, WP_000153502.1, BC83_RS21150, BC83_RS12325, 1051348.3.2977_5_4.peg, 1051348.3.2975_6.peg